Histidine metabolism in Staphylococcus intermedius
Subsystem of Staphylococcus_intermedius_ATCC_27335 (opencobra/cobratoolbox), a genome-scale metabolic model of Staphylococcus intermedius. It holds 3 reactions and 3 genes.

1. formimidoylglutamase (FGLU), EC 3.5.3.8
   H+ + H2O + N-Formimidoyl-L-glutamate -> L-glutamate(1-) + Formamide  (cytosol)
   Genes: g.31991.CDS.49

2. histidine decarboxylase (HISDC), EC 4.1.1.22, 4.1.1.28
   H+ + L-histidine -> CO2 + histamium  (cytosol)
   Genes: g.31991.CDS.534

3. histidinol-phosphatase (HISTP), EC 3.1.3.15
   H2O + L-Histidinol phosphate -> phosphate + L-Histidinol  (cytosol)
   Genes: g.31991.CDS.1748